A KEGG organism pathway
Organism: Rhizobium sp. N1341 (Prokaryotes > Bacteria > Alphaproteobacteria > Rhizobium)
Genes are placed on KEGG's reference pathway by orthology. The organism may not use every step.

## Reactions
  Daidzin => Daidzein. Daidzin + H2O <=> Daidzein + beta-D-Glucose (R13051, EC 3.2.1.21). Catalysed by beta-glucosidase: bglS-1 (AMJ98_PC00065), bglS-2 (AMJ98_PE00551); beta-glucosidase: AMJ98_CH03872.
  Genistin => Genistein. Genistin + H2O <=> Genistein + beta-D-Glucose (R13052, EC 3.2.1.21). Catalysed by beta-glucosidase: bglS-1, bglS-2; beta-glucosidase: AMJ98_CH03872.
  Rutin => Isoquercitrin. Rutin + H2O <=> Isoquercitrin + beta-L-Rhamnose (R13063, EC 3.2.1.40). Catalysed by alpha-L-rhamnosidase: AMJ98_PB00052.
  Isoquercitrin => Quercetin. Isoquercitrin + H2O <=> Quercetin + beta-D-Glucose (R13065, EC 3.2.1.21). Catalysed by beta-glucosidase: bglS-1, bglS-2; beta-glucosidase: AMJ98_CH03872.
  Naringin => Naringenin 7-O-beta-D-glucoside. Naringin + H2O <=> Naringenin 7-O-beta-D-glucoside + beta-L-Rhamnose (R13064, EC 3.2.1.40). Catalysed by alpha-L-rhamnosidase: AMJ98_PB00052.
  Naringenin 7-O-beta-D-glucoside => Naringenin. Naringenin 7-O-beta-D-glucoside + H2O <=> Naringenin + beta-D-Glucose (R13081, EC 3.2.1.21). Catalysed by beta-glucosidase: bglS-1, bglS-2; beta-glucosidase: AMJ98_CH03872.

The pathway described above: Degradation of flavonoids - Rhizobium sp. N1341
KEGG pathway rhn00946
Class: Metabolism > Biosynthesis of other secondary metabolites

Flavonoids are polyphenolic compounds with the C6-C3-C6 skeleton structure. Natural flavonoids, including their O-glycoside and C-glycoside forms, are synthesized as plant secondary metabolites and thus ubiquitously found in foods of plant origin. Because of the potential health benefits of dietary flavonoids, there has been much interest in characterizing the involvement of gut microbiome and identifying key metabolites and their interactions. For example, equol metabolized from soy products is known to have estrogenic activity.
